Organism: Mus musculus
Category: Metabolic
Propagated by homology from PW042965

Summary
A triglyceride (TG, triacylglycerol, TAG, or triacylglyceride) is an ester derived from glycerol and three fatty acids. Triglycerides are the main constituents of body fat in humans and other animals, as well as vegetable fat. They are also present in the blood to enable the bidirectional transference of adipose fat and blood glucose from the liver, and are a major component of human skin oils. (Wikipedia) De novo biosynthesis of triglycerides is also known as the phosphatidic acid pathway, and it is mainly associated with the liver and adipose tissue. All membrane-localized enzymes are coloured dark green in the image. First, dihydroxyacetone phosphate (or glycerone phosphate) from glycolysis is used by the cytosolic enzyme glycerol-3-phosphate dehydrogenase [NAD(+)] to synthesize sn-glycerol 3-phosphate. Second, the mitochondrial outer membrane enzyme glycerol-3-phosphate acyltransferase esterifies an acyl-group to the sn-1 position of sn-glycerol 3-phosphate to form 1-acyl-sn-glycerol 3-phosphate (lysophosphatidic acid or LPA). The next three steps are localized to the endoplasmic reticulum membrane. The enzyme 1-acyl-sn-glycerol-3-phosphate acyltransferase converts LPA into phosphatidic acid (1,2-diacyl-sn-glycerol 3-phosphate) by esterifying an acyl-group to the sn-2 position of the glycerol backbone. Next, magnesium-dependent phosphatidate phosphatase catalyzes the conversion of phosphatidic acid into diacylglycerol. Last, the enzyme diacylglycerol O-acyltransferase synthesizes triacylglycerol from diacylglycerol and a fatty acyl-CoA.

Proteins
Glycerol-3-phosphate dehydrogenase [NAD(+)], cytoplasmic (Gpd1, P13707)

Metabolites
Anteisoheneicosanoyl-CoA; Coenzyme A; DG(i-22:0/a-21:0/0:0); Dihydroxyacetone phosphate; Glycerol 3-phosphate; Hydrogen Ion; Isodocosanoyl-CoA; Isododecanoyl-CoA; LysoPA(i-22:0/0:0); NAD; NADH; PA(i-22:0/a-21:0); Phosphate; TG(i-22:0/a-21:0/i-12:0); Water

Reactions among these elements
1. Dihydroxyacetone phosphate + NADH => Glycerol 3-phosphate + NAD; catalyst: Glycerol-3-phosphate dehydrogenase [NAD(+)], cytoplasmic (Gpd1)
2. Isodocosanoyl-CoA + Glycerol 3-phosphate => Coenzyme A + LysoPA(i-22:0/0:0); catalyst: Glycerol-3-phosphate acyltransferase (Gpam)
3. LysoPA(i-22:0/0:0) + Anteisoheneicosanoyl-CoA => Coenzyme A + PA(i-22:0/a-21:0); catalyst: 1-Acyl-sn-glycerol-3-phosphate acyltransferase
4. PA(i-22:0/a-21:0) + Water => DG(i-22:0/a-21:0/0:0) + Phosphate; catalyst: Phosphatidate phosphatase
5. DG(i-22:0/a-21:0/0:0) + Isododecanoyl-CoA => TG(i-22:0/a-21:0/i-12:0) + Coenzyme A; catalyst: Diacylglycerol O-acyltransferase

Pathway: De Novo Triacylglycerol Biosynthesis TG(i-22:0/a-21:0/i-12:0) (PW150763)